Dred (TANG-Wentao/SRP_MetabolicModel): One carbon pool by folate
Organism: an organism or community that the file does not name
4 reactions and 4 genes.
The model file names no subsystems; reactions are grouped by the subsystem or pathway that their identifiers have in BiGG, VMH, KEGG or MetaCyc, so a group may be only a fragment of its pathway.

reaction | equation | compartment | EC | gene rule | PMID
Formate:tetrahydrofolate ligase (ADP-forming) | ATP + Tetrahydrofolate + Formate <-> Phosphate + ADP + 10-Formyltetrahydrofolate | cytosol | 6.3.4.3 | DRED_RS00695 | -
5,10-Methenyltetrahydrofolate 5-hydrolase(decyclizing) | 5-10-Methenyltetrahydrofolate + H2O <-> 10-Formyltetrahydrofolate + H+ | cytosol | 3.5.4.9 | DRED_RS00695 or DRED_RS05800 | -
5,10-methylenetetrahydrofolate:NADP+ oxidoreductase | NADP + 5-10-Methylenetetrahydrofolate <-> 5-10-Methenyltetrahydrofolate + NADPH | cytosol | 1.5.1.5 | DRED_RS05800 | -
5-methyltetrahydrofolate:ferredoxin oxidoreductase | 2 Reducedferredoxin + 2 H+ + 5-10-Methylenetetrahydrofolate <-> 2 Oxidizedferredoxin + 5-Methyltetrahydrofolate | cytosol | 1.5.7.1 | DRED_RS11715 and DRED_RS09370 | -

Genes: DRED_RS00695, DRED_RS05800, DRED_RS11715, DRED_RS09370